One subsystem of 1262812.0 (lanl/friendlyNets), a genome-scale metabolic model of Clostridium sp. CAG:470: 3 reactions and 2 genes.
The model file names no subsystems; reactions are grouped by the subsystem or pathway that their identifiers have in BiGG, VMH, KEGG or MetaCyc, so a group may be only a fragment of its pathway.

reaction | equation | compartment | EC | gene rule | PMID
ATP:D-fructose-1-phosphate 6-phosphotransferase | ATP + D-fructose-1-phosphate → ADP + H+ + D-fructose-1,6-bisphosphate | cytosol | 2.7.1.56 | CDE15077.1 | -
D-Fructose 1-phosphate D-glyceraldehyde-3-phosphate-lyase | D-fructose-1-phosphate ⇌ D-Glyceraldehyde + Glycerone-phosphate | cytosol | 4.1.2.13 | CDE13742.1 | -
D-Mannitol-1-phosphate:NAD+ 5-oxidoreductase | NAD + D-mannitol-1-phosphate → NADH + H+ + 6-O-phosphonato-beta-D-fructofuranose | cytosol | 1.1.1.140 | - | -

Subsystem: Fructose and mannose metabolism